AGORA2 Shigella flexneri K 227: Heme synthesis
Organism: Shigella flexneri K 227
8 reactions and 8 genes.

reaction | equation | compartment | EC | gene rule | PMID
FCLTc: Ferrochelatase, Cytosol | Fe2+ + Protoporphyrin → 2 H+ + Protoheme | cytosol | - | SFK227_RS03460 | -
HEMEOS: Heme O synthase | Farnesyl diphosphate + H2O + Protoheme → Heme O + Diphosphate | cytosol | 2.5.1.- | SFK227_RS01700 or SFK227_RS01685 | -
G1SAT: glutamate-1-semialdehyde aminotransferase | L-Glutamate 1-semialdehyde ⇌ 5-Amino-4-oxopentanoate | cytosol | 5.4.3.8 | SFK227_RS00740 | -
PPBNGS: Porphobilinogen Synthase | 2 5-Amino-4-oxopentanoate → 2 H2O + H+ + Porphobilinogen | cytosol | 4.2.1.24 | SFK227_RS01310 | -
HMBS: Hydroxymethylbilane Synthase | H2O + 4 Porphobilinogen → Hydroxymethylbilane + 4 Ammonium | cytosol | 2.5.1.61, 4.3.1.8 | SFK227_RS20865 | -
UPP3S: Uroporphyrinogen-Iii Synthase | Hydroxymethylbilane → H2O + Uroporphyrinogen III | cytosol | 4.2.1.75 | SFK227_RS20870 | -
UPPDC1: Uroporphyrinogen Decarboxylase (Uroporphyrinogen Iii) | 4 H+ + Uroporphyrinogen III → 4 CO2 + Coproporphyrinogen III | cytosol | 4.1.1.37 | SFK227_RS19550 | -
UPPDC2b: uroporphyrinogen decarboxylase (uroporphyrinogen I) | UroporphyrinogenI + 4 H+ → 4 CO2 + Coproporphyrinogen I | cytosol | 4.1.1.37 | SFK227_RS19550 | -